A KEGG organism pathway
Organism: Chelatococcus daeguensis (Prokaryotes > Bacteria > Alphaproteobacteria > Chelatococcus)
Derived from the reference map by orthology, which does not show that the pathway is active here.

Reaction sequence 1
Step 1: Sulfate => Adenylyl sulfate. ATP + Sulfate <=> Diphosphate + Adenylyl sulfate (R00529, EC 2.7.7.4). Catalysed by bifunctional enzyme CysN/CysC: BOQ54_15720, BOQ54_18705; sulfate adenylyltransferase subunit 2: BOQ54_15725, BOQ54_18710.
Step 2: Adenylyl sulfate => 3'-Phosphoadenylyl sulfate. ATP + Adenylyl sulfate <=> ADP + 3'-Phosphoadenylyl sulfate (R00509, EC 2.7.1.25). Catalysed by bifunctional enzyme CysN/CysC: BOQ54_15720, BOQ54_18705.
Step 3: 3'-Phosphoadenylyl sulfate => Sulfite. Thioredoxin + 3'-Phosphoadenylyl sulfate <=> Thioredoxin disulfide + Sulfite + Adenosine 3',5'-bisphosphate (R02021, EC 1.8.4.8). Catalysed by phosphoadenosine phosphosulfate reductase: BOQ54_15735.
Step 4: Sulfite => Hydrogen sulfide. Hydrogen sulfide + 3 NADP+ + 3 H2O <=> Sulfite + 3 NADPH + 3 H+ (R00858, EC 1.8.1.2). Catalysed by sulfite reductase (NADPH) hemoprotein beta-component: BOQ54_15740.

Further reactions
- Thiosulfate => Tetrathionate. 2 Thiosulfate + 2 Ferricytochrome c <=> Tetrathionate + 2 Ferrocytochrome c (R00029, EC 1.8.2.2). Catalysed by thiosulfate dehydrogenase: BOQ54_17495.
- Thiosulfate => Sulfate. Thiosulfate + 5 H2O + 8 Ferricytochrome c <=> 2 Sulfate + 8 Ferrocytochrome c + 10 H+ (R10151). Catalysed by L-cysteine S-thiosulfotransferase: BOQ54_09635; L-cysteine S-thiosulfotransferase: BOQ54_09650; sulfur-oxidizing protein SoxY: BOQ54_09645; sulfur-oxidizing protein SoxZ: BOQ54_09640.
- Hydrogen sulfide => Sulfur. Hydrogen sulfide + 2 Ferricytochrome c <=> Sulfur + 2 Ferrocytochrome c + 2 H+ (R09499, EC 1.8.2.3). Catalysed by sulfide dehydrogenase [flavocytochrome c] flavoprotein chain: BOQ54_09655; cytochrome subunit of sulfide dehydrogenase: BOQ54_09660.
- Hydrogen sulfide => L-Cysteine. O-Acetyl-L-serine + Hydrogen sulfide <=> L-Cysteine + Acetate (R00897, EC 2.5.1.47). Catalysed by cysteine synthase: BOQ54_00495, BOQ54_04190, BOQ54_09555, BOQ54_12275.

This pathway is Sulfur cycle - Chelatococcus daeguensis.
KEGG pathway cdq01320
Class: Pathway map

Modules complete in this genome
- Cysteine biosynthesis, serine => cysteine (M00021)
- Sulfide oxidation, sulfide => sulfur (M00985)
